KBase model GCF_000182745.2: Purine metabolism
Organism: Komagataeibacter medellinensis NBRC 3288
44 reactions and 41 genes.
The model file names no subsystems; reactions are grouped by the subsystem or pathway that their identifiers have in BiGG, VMH, KEGG or MetaCyc, so a group may be only a fragment of its pathway.

- H2O + Guanosine 3',5'-bis(diphosphate) → PPi + GDP in the cytosol. guanosine-3',5'-bis(diphosphate) 3'-diphosphohydrolase (EC 3.1.7.2), encoded by GLX_RS13295. KEGG R00336.
- ATP + AMP + H+ ⇌ 2 ADP in the cytosol. ATP:AMP phosphotransferase (EC 2.7.4.3), encoded by GLX_RS05470. KEGG R00127.
- H2O + AMP ⇌ ribose-5-phosphate + Adenine in the cytosol. AMP phosphoribohydrolase (EC 3.2.2.4), encoded by GLX_RS10920. KEGG R00182.
- H2O + H+ + Adenine → NH3 + HYXN in the cytosol. Adenine aminohydrolase (EC 3.5.4.2), encoded by GLX_RS02680 and GLX_RS10460. KEGG R01244.
- H2O + NAD + HYXN ⇌ NADH + H+ + XAN in the cytosol. hypoxanthine:NAD+ oxidoreductase (EC 1.17.1.4), encoded by GLX_RS13880 or GLX_RS13875 or GLX_RS13875. KEGG R01768.
- H2O + NAD + XAN → NADH + H+ + Urate in the cytosol. xanthine:NAD+ oxidoreductase (EC 1.1.1.204, 1.17.1.4), encoded by GLX_RS13875 and GLX_RS13880. KEGG R02103.
- H2O + Xanthosine ⇌ D-Ribose + XAN in the cytosol. Xanthosine ribohydrolase (EC 3.2.2.1, 3.2.2.8), encoded by GLX_RS02705 and GLX_RS01945 and GLX_RS02715 and GLX_RS12365 and GLX_RS01965 and GLX_RS04885. KEGG R02143.
- H2O + Adenosine ⇌ D-Ribose + Adenine in the cytosol. Adenosine ribohydrolase (EC 3.2.2.1, 3.2.2.7, 3.2.2.8), encoded by GLX_RS02705 and GLX_RS01945 and GLX_RS02715 and GLX_RS12365 and GLX_RS01965 and GLX_RS04885. KEGG R01245.
- H2O + Inosine ⇌ D-Ribose + HYXN in the cytosol. Inosine ribohydrolase (EC 3.2.2.1, 3.2.2.2, 3.2.2.8), encoded by GLX_RS02705 and GLX_RS01945 and GLX_RS02715 and GLX_RS01965 and GLX_RS12365 and GLX_RS04885. KEGG R01770.
- H2O + Guanosine ⇌ D-Ribose + Guanine in the cytosol. Guanosine ribohydrolase (EC 3.2.2.1, 3.2.2.8), encoded by GLX_RS02705 and GLX_RS01945 and GLX_RS02715 and GLX_RS01965 and GLX_RS12365 and GLX_RS04885. KEGG R01677.
- PRPP + Guanine → PPi + H+ + GMP in the cytosol. GMP:diphosphate 5-phospho-alpha-D-ribosyltransferase (EC 2.4.2.22, 2.4.2.7, 2.4.2.8), encoded by GLX_RS04405. KEGG R01229.
- ATP + H+ + GMP ⇌ ADP + GDP in the cytosol. ATP:GMP phosphotransferase (EC 2.7.4.8), encoded by GLX_RS09240. KEGG R00332.
- H2O + H+ + Guanine → NH3 + XAN in the cytosol. Guanine aminohydrolase (EC 3.5.4.3), encoded by GLX_RS11255 and GLX_RS04195. KEGG R01676.
- PRPP + XAN → PPi + H+ + XMP in the cytosol. XMP:pyrophosphate phosphoribosyltransferase (EC 2.4.2.22, 2.4.2.8), encoded by GLX_RS04405. KEGG R02142.
- H2O + ATP + L-Glutamine + XMP → PPi + AMP + L-Glutamate + 3 H+ + GMP in the cytosol. Xanthosine-5'-phosphate:L-glutamine amido-ligase (AMP-forming) (EC 6.3.5.2), encoded by GLX_RS04120. KEGG R01231.
- H2O + NAD + IMP ⇌ NADH + H+ + XMP in the cytosol. IMP:NAD+ oxidoreductase (EC 1.1.1.205), encoded by GLX_RS03675. KEGG R01130.
- PRPP + Adenine → PPi + AMP + H+ in the cytosol. AMP:diphosphate phospho-D-ribosyltransferase (EC 2.4.2.7, 2.4.2.8), encoded by GLX_RS05265. KEGG R00190.
- H+ + 5'-Phosphoribosyl-4-carboxy-5-aminoimidazole → CO2 + AIR in the cytosol. 1-(5-Phospho-D-ribosyl)-5-amino-4-imidazolecarboxylate carboxy-lyase (EC 4.1.1.21), encoded by (GLX_RS13980 and GLX_RS13985) or GLX_RS13980 or GLX_RS13985. KEGG R04209.
- ATP + 5'-Phosphoribosylformylglycinamidine ⇌ ADP + Phosphate + H+ + AIR in the cytosol. 2-(Formamido)-N1-(5-phosphoribosyl)acetamidine cyclo-ligase (ADP-forming) (EC 6.3.3.1), encoded by GLX_RS13850. KEGG R04208.
- 5-Hydroxy-2-oxo-4-ureido-2,5-dihydro-1H-imidazole-5-carboxylate → CO2 + (R)-Allantoin in the cytosol. rxn04457, no gene assigned. KEGG R06605.
- H2O + L-Glutamine + PRPP → PPi + L-Glutamate + H+ + 5-Phosphoribosylamine in the cytosol. 5-phosphoribosylamine:diphosphate phospho-alpha-D-ribosyltransferase (glutamate-amidating) (EC 2.4.2.14), encoded by GLX_RS10550. KEGG R01072.
- ATP + Glycine + 5-Phosphoribosylamine → ADP + Phosphate + H+ + GAR in the cytosol. 5-Phospho-D-ribosylamine:glycine ligase (ADP-forming) (EC 6.3.4.13), encoded by GLX_RS10515. KEGG R04144.
- 10-Formyltetrahydrofolate + GAR ⇌ H+ + Tetrahydrofolate + N-Formyl-GAR in the cytosol. 10-Formyltetrahydrofolate:5'-phosphoribosylglycinamide formyltransferase (EC 2.1.2.2), encoded by GLX_RS13845. KEGG R04325.
- 10-Formyltetrahydrofolate + AICAR ⇌ Tetrahydrofolate + FAICAR in the cytosol. 10-Formyltetrahydrofolate:5'-phosphoribosyl-5-amino-4-imidazolecarboxamide formyltransferase (EC 2.1.2.3), encoded by GLX_RS09330. KEGG R04560.
- H2O + IMP ⇌ FAICAR in the cytosol. IMP 1,2-hydrolase (decyclizing) (EC 2.1.2.3, 3.5.4.10), encoded by GLX_RS09330. KEGG R01127.
- H2O + ATP + L-Glutamine + N-Formyl-GAR → ADP + Phosphate + L-Glutamate + H+ + 5'-Phosphoribosylformylglycinamidine in the cytosol. 5'-Phosphoribosylformylglycinamide:L-glutamine amido-ligase (ADP-forming) (EC 6.3.5.3), encoded by GLX_RS03865 and GLX_RS03875 and GLX_RS03860. KEGG R04463.
- ATP + GDP ⇌ ADP + GTP in the cytosol. ATP:GDP phosphotransferase (EC 2.7.4.6), encoded by GLX_RS13840. KEGG R00330.
- GTP + L-Aspartate + IMP → Phosphate + GDP + 2 H+ + Adenylosuccinate in the cytosol. IMP:L-aspartate ligase (GDP-forming) (EC 6.3.4.4), encoded by GLX_RS12935. KEGG R01135.
- Adenylosuccinate ⇌ AMP + Fumarate in the cytosol. N6-(1,2-dicarboxyethyl)AMP AMP-lyase (fumarate-forming) (EC 4.3.2.2), encoded by GLX_RS03890. KEGG R01083.
- SAICAR ⇌ H+ + Fumarate + AICAR in the cytosol. 1-(5'-Phosphoribosyl)-5-amino-4-(N-succinocarboxamide)-imidazole AMP-lyase (EC 4.3.2.2), encoded by GLX_RS03890. KEGG R04559.
- ATP + H+ + dGMP ⇌ ADP + dGDP in the cytosol. ATP:(d)GMP phosphotransferase (EC 2.7.4.12, 2.7.4.8), encoded by GLX_RS09240. KEGG R02090.
- ATP + dGDP ⇌ ADP + dGTP in the cytosol. ATP:dGDP phosphotransferase (EC 2.7.4.6), encoded by GLX_RS13840. KEGG R01857.
- H2O + dGTP ⇌ Deoxyguanosine + Triphosphate in the cytosol. dGTP triphosphohydrolase (EC 3.1.5.1), encoded by GLX_RS13045. KEGG R01856.
- ATP + L-Aspartate + 5'-Phosphoribosyl-4-carboxy-5-aminoimidazole → ADP + Phosphate + H+ + SAICAR in the cytosol. 1-(5-Phosphoribosyl)-5-amino-4-carboxyimidazole:L-aspartate ligase (ADP-forming) (EC 6.3.2.6), encoded by GLX_RS03880. KEGG R04591.
- ATP + IDP ⇌ ADP + ITP in the cytosol. ATP:IDP phosphotransferase (EC 2.7.4.6), encoded by GLX_RS13840. KEGG R00722.
- H2O + ADPribose → AMP + 2 H+ + ribose-5-phosphate in the cytosol. ADPribose ribophosphohydrolase (EC 3.6.1.-, 3.6.1.13, 3.6.1.21), encoded by GLX_RS09925. KEGG R01054_C00117xC03736.
- ADP + trdrd → H2O + dADP + trdox in the cytosol. 2'-Deoxyadenosine 5'-diphosphate:oxidized-thioredoxin 2'-oxidoreductase (EC 1.17.4.1), encoded by GLX_RS03615 or GLX_RS03620. KEGG R02017.
- ATP + H+ + dAMP ⇌ ADP + dADP in the cytosol. ATP:dAMP phosphotransferase (EC 2.7.4.11, 2.7.4.3), encoded by GLX_RS05470. KEGG R01547.
- ATP + dADP ⇌ ADP + dATP in the cytosol. ATP:dADP phosphotransferase (EC 2.7.4.6), encoded by GLX_RS13840. KEGG R01137.
- ATP + Sulfate ⇌ PPi + APS in the cytosol. ATP:sulfate adenylyltransferase (EC 2.7.7.4), encoded by GLX_RS03255 or GLX_RS03260. KEGG R00529.
- ATP + APS ⇌ ADP + 3-phosphoadenylylsulfate + H+ in the cytosol. ATP:adenylylsulfate 3'-phosphotransferase (EC 2.7.1.25), encoded by GLX_RS03260. KEGG R00509.
- ATP + GTP ⇌ AMP + 2 H+ + Guanosine 5'-triphosphate,3'-diphosphate in the cytosol. ATP:GTP 3'-diphosphotransferase (EC 2.7.6.5), encoded by GLX_RS13295. KEGG R00429.
- ATP → PPi + H+ + cAMP in the cytosol. ATP diphosphate-lyase (cyclizing; 3',5'-cyclic-AMP-forming) (EC 4.6.1.1), encoded by GLX_RS00105 or GLX_RS00105. KEGG R00089.
- GDP + trdrd → H2O + dGDP + trdox in the cytosol. 2'-Deoxyguanosine 5'-diphosphate:oxidized-thioredoxin 2'-oxidoreductase (EC 1.17.4.1), encoded by GLX_RS03615 or GLX_RS03620. KEGG R02019.